A KEGG organism pathway
Organism: Salmonella enterica subsp. enterica serovar Typhi Ty2 (Prokaryotes > Bacteria > Enterobacteria > Salmonella)
Genes are placed on KEGG's reference pathway by orthology. The organism may not use every step.

Reaction sequence 1:
Step 1: D-Glyceraldehyde 3-phosphate + Pyruvate <=> 1-Deoxy-D-xylulose 5-phosphate. Pyruvate + D-Glyceraldehyde 3-phosphate <=> 1-Deoxy-D-xylulose 5-phosphate + CO2 (R05636, EC 2.2.1.7). Catalysed by 1-deoxy-D-xylulose-5-phosphate synthase: dxs (t2441).
Step 2: 1-Deoxy-D-xylulose 5-phosphate => 2-C-Methyl-D-erythritol 4-phosphate. 2-C-Methyl-D-erythritol 4-phosphate + NADP+ <=> 1-Deoxy-D-xylulose 5-phosphate + NADPH + H+ (R05688, EC 1.1.1.267). Catalysed by 1-deoxy-D-xylulose-5-phosphate reductoisomerase: dxr (t0221).
Step 3: 2-C-Methyl-D-erythritol 4-phosphate => 4-(Cytidine 5'-diphospho)-2-C-methyl-D-erythritol. 2-C-Methyl-D-erythritol 4-phosphate + CTP <=> 4-(Cytidine 5'-diphospho)-2-C-methyl-D-erythritol + Diphosphate (R05633, EC 2.7.7.60). Catalysed by 2-C-methyl-D-erythritol 4-phosphate cytidylyltransferase: ygbP (t2831).
Step 4: 4-(Cytidine 5'-diphospho)-2-C-methyl-D-erythritol => 2-Phospho-4-(cytidine 5'-diphospho)-2-C-methyl-D-erythritol. 4-(Cytidine 5'-diphospho)-2-C-methyl-D-erythritol + ATP <=> 2-Phospho-4-(cytidine 5'-diphospho)-2-C-methyl-D-erythritol + ADP (R05634, EC 2.7.1.148). Catalysed by 4-diphosphocytidyl-2-C-methyl-D-erythritol kinase: ipk (t1097).
Step 5: 2-Phospho-4-(cytidine 5'-diphospho)-2-C-methyl-D-erythritol => 2-C-Methyl-D-erythritol 2,4-cyclodiphosphate. 2-Phospho-4-(cytidine 5'-diphospho)-2-C-methyl-D-erythritol <=> 2-C-Methyl-D-erythritol 2,4-cyclodiphosphate + CMP (R05637, EC 4.6.1.12). Catalysed by 2-C-methyl-D-erythritol 2,4-cyclodiphosphate synthase: ygbB (t2830).
Step 6: 2-C-Methyl-D-erythritol 2,4-cyclodiphosphate => 1-Hydroxy-2-methyl-2-butenyl 4-diphosphate. 2-C-Methyl-D-erythritol 2,4-cyclodiphosphate + 2 Reduced ferredoxin <=> 1-Hydroxy-2-methyl-2-butenyl 4-diphosphate + H2O + 2 Oxidized ferredoxin (R08689, EC 1.17.7.1). Catalysed by (E)-4-hydroxy-3-methylbut-2-enyl-diphosphate synthase: gcpE (t0333). Alternatively: 1-Hydroxy-2-methyl-2-butenyl 4-diphosphate + H2O + Oxidized flavodoxin <=> 2-C-Methyl-D-erythritol 2,4-cyclodiphosphate + Reduced flavodoxin (R10859, EC 1.17.7.3). Catalysed by (E)-4-hydroxy-3-methylbut-2-enyl-diphosphate synthase: gcpE.
Step 7: 1-Hydroxy-2-methyl-2-butenyl 4-diphosphate => Isopentenyl diphosphate. 1-Hydroxy-2-methyl-2-butenyl 4-diphosphate + 2 Reduced ferredoxin + 2 H+ <=> Isopentenyl diphosphate + 2 Oxidized ferredoxin + H2O (R05884, EC 1.17.7.4). Catalysed by 4-hydroxy-3-methylbut-2-en-1-yl diphosphate reductase: lytB (t0051).
Step 8: Isopentenyl diphosphate <=> Dimethylallyl diphosphate (R01123, EC 5.3.3.2). Catalysed by isopentenyl-diphosphate Delta-isomerase: t2957.

Reaction sequence 2 (genes listed for only part of it):
Step 1: Dimethylallyl diphosphate + Isopentenyl diphosphate => Geranyl diphosphate. Dimethylallyl diphosphate + Isopentenyl diphosphate <=> Diphosphate + Geranyl diphosphate (R01658, EC 2.5.1.1). Catalysed by farnesyl diphosphate synthase: ispA (t2440).
Step 2: Geranyl diphosphate + Isopentenyl diphosphate => trans,trans-Farnesyl diphosphate. Geranyl diphosphate + Isopentenyl diphosphate <=> Diphosphate + trans,trans-Farnesyl diphosphate (R02003, EC 2.5.1.10). Catalysed by farnesyl diphosphate synthase: ispA.
Step 3: trans,trans-Farnesyl diphosphate + Isopentenyl diphosphate => Geranylgeranyl diphosphate. Reaction R02061. No gene is listed for this step.

Further reactions:
* Acetyl-CoA <=> Acetoacetyl-CoA. 2 Acetyl-CoA <=> CoA + Acetoacetyl-CoA (R00238, EC 2.3.1.9). Catalysed by acetyl-CoA C-acetyltransferase: yqeF (t2929).
* trans-Anhydromevalonate 5-phosphate => Isopentenyl phosphate. trans-Anhydromevalonate 5-phosphate <=> Isopentenyl phosphate + CO2 (R12895, EC 4.1.1.126). Catalysed by flavin prenyltransferase: ubiX (t0508), t2822.
* 1-Hydroxy-2-methyl-2-butenyl 4-diphosphate => Dimethylallyl diphosphate. Dimethylallyl diphosphate + 2 Oxidized ferredoxin + H2O <=> 1-Hydroxy-2-methyl-2-butenyl 4-diphosphate + 2 Reduced ferredoxin + 2 H+ (R08210, EC 1.17.7.4). Catalysed by 4-hydroxy-3-methylbut-2-en-1-yl diphosphate reductase: lytB.
* trans,trans-Farnesyl diphosphate => di-trans,poly-cis-Undecaprenyl diphosphate. trans,trans-Farnesyl diphosphate + 8 Isopentenyl diphosphate <=> di-trans,poly-cis-Undecaprenyl diphosphate + 8 Diphosphate (R06447, EC 2.5.1.31). Catalysed by undecaprenyl diphosphate synthase: t0222.
* trans,trans-Farnesyl diphosphate => all-trans-Octaprenyl diphosphate. trans,trans-Farnesyl diphosphate + 5 Isopentenyl diphosphate <=> all-trans-Octaprenyl diphosphate + 5 Diphosphate (R09248, EC 2.5.1.90). Catalysed by octaprenyl-diphosphate synthase: ispB (t3222).

Compounds on the reference map, across all species:
Pyruvate; Acetyl-CoA; D-Glyceraldehyde 3-phosphate; Isopentenyl diphosphate; Dimethylallyl diphosphate; Acetoacetyl-CoA; Geranyl diphosphate; Geranylgeranyl diphosphate; (S)-3-Hydroxy-3-methylglutaryl-CoA; (R)-Mevalonate; trans,trans-Farnesyl diphosphate; (R)-5-Phosphomevalonate; (2E,6E)-Farnesol; (R)-5-Diphosphomevalonate; all-trans-Hexaprenyl diphosphate; cis-1,4-Polyisoprene; 2-trans,6-trans-Farnesal; all-trans-Nonaprenyl diphosphate; all-trans-Octaprenyl diphosphate; all-trans-Heptaprenyl diphosphate; all-trans-Pentaprenyl diphosphate; Protein C-terminal S-farnesyl-L-cysteine; di-trans,poly-cis-Undecaprenyl diphosphate; Protein C-terminal S-farnesyl-L-cysteine methyl ester; Phytyl diphosphate; ditrans,polycis-Polyprenyl diphosphate; Polyprenol; 2-C-Methyl-D-erythritol 4-phosphate; 4-(Cytidine 5'-diphospho)-2-C-methyl-D-erythritol; 2-Phospho-4-(cytidine 5'-diphospho)-2-C-methyl-D-erythritol; 1-Deoxy-D-xylulose 5-phosphate; 2-C-Methyl-D-erythritol 2,4-cyclodiphosphate; 1-Hydroxy-2-methyl-2-butenyl 4-diphosphate; Isoprene; 2-cis,6-trans-Farnesyl diphosphate; all-trans-Decaprenyl diphosphate; trans,octacis-Decaprenyl diphosphate; Farnesylcysteine; 2-cis,6-cis-Farnesyl diphosphate; tritrans,heptacis-Undecaprenyl diphosphate; trans,polycis-Polyprenyl diphosphate; S-Farnesyl protein; trans,trans-Farnesyl phosphate; Isopentenyl phosphate; (R)-Mevalonate 3-phosphate; (R)-Mevalonate 3,5-bisphosphate; trans-Anhydromevalonate 5-phosphate

This pathway is Terpenoid backbone biosynthesis - Salmonella enterica subsp. enterica serovar Typhi Ty2.
KEGG pathway stt00900
Class: Metabolism > Metabolism of terpenoids and polyketides

Terpenoids, also known as isoprenoids, are a large class of natural products consisting of isoprene (C5) units. There are two biosynthetic pathways, the mevalonate pathway and the non-mevalonate pathway or the MEP/DOXP pathway, for the terpenoid building blocks: isopentenyl diphosphate (IPP) and dimethylallyl diphosphate (DMAPP). The action of prenyltransferases then generates higher-order building blocks: geranyl diphosphate (GPP), farsenyl diphosphate (FPP), and geranylgeranyl diphosphate (GGPP), which are the precursors of monoterpenoids (C10), sesquiterpenoids (C15), and diterpenoids (C20), respectively. Condensation of these building blocks gives rise to the precursors of sterols (C30) and carotenoids (C40). The MEP/DOXP pathway is absent in higher animals and fungi, but in green plants the MEP/DOXP and mevalonate pathways co-exist in separate cellular compartments. The MEP/DOXP pathway, operating in the plastids, is responsible for the formation of essential oil monoterpenes and linalyl acetate, some sesquiterpenes, diterpenes, and carotenoids and phytol. The mevalonate pathway, operating in the cytosol, gives rise to triterpenes, sterols, and most sesquiterpenes.

Modules complete in this genome:
* C10-C20 isoprenoid biosynthesis, bacteria (M00364)
* C5 isoprenoid biosynthesis, non-mevalonate pathway (M00096)

Related pathways:
* Glycolysis / Gluconeogenesis; Ubiquinone and other terpenoid-quinone biosynthesis; Cysteine and methionine metabolism
